One subsystem of mbry_add_c0_from_modelseed (xinlia/BuildGEM), a genome-scale metabolic model of Methylocystis bryophila: 5 reactions and 6 genes.
The model file names no subsystems; reactions are grouped by the subsystem or pathway that their identifiers have in BiGG, VMH, KEGG or MetaCyc, so a group may be only a fragment of its pathway.

1. 3-Hydroxypropionyl-CoA hydro-lyase, EC 4.2.1.116, 4.2.1.17
   3-Hydroxypropanoyl-CoA ⇌ Acrylyl-CoA + H2O  (cytosol)
   Genes: B1812_05275 or B1812_13225 or B1812_16410

2. 3-Oxopropanoate:NAD+ oxidoreductase (decarboxylating, CoA-acetylating), EC 1.2.1.18, 1.2.1.27
   NAD + CoA + 3-Oxopropanoate → NADH + CO2 + Acetyl-CoA  (cytosol)
   Genes: B1812_16345

3. (R)-Pantoate:beta-alanine ligase (AMP-forming), EC 6.3.2.1
   beta-Alanine + Pantoate + ATP → PAN + PPi + AMP + 2 H+  (cytosol)
   Genes: B1812_12995

4. 3-aminopropanal:NAD+ oxidoreductase, EC 1.2.1.-, 1.2.1.19, 1.2.1.3
   NADH + 2 H+ + beta-Alanine → 3-Aminopropanal + H2O + NAD  (cytosol)
   Genes: B1812_01610

5. 3-Oxopropanoate:NADP+ oxidoreductase (decarboxylating, CoA-acetylating), EC 1.2.1.18
   NADP + CoA + 3-Oxopropanoate → NADPH + CO2 + Acetyl-CoA  (cytosol)
   Genes: B1812_16345

Genes: B1812_05275, B1812_13225, B1812_16410, B1812_16345, B1812_12995, B1812_01610

Subsystem: beta-Alanine metabolism